alpha-Linolenic acid metabolism in an organism or community that the file does not name
Subsystem of model_bm_6 (elifesciences-publications/Brugia_metabolic_network), a genome-scale metabolic model of an organism or community that the file does not name. It holds 9 reactions.
The model file names no subsystems; reactions are grouped by the subsystem or pathway that their identifiers have in BiGG, VMH, KEGG or MetaCyc, so a group may be only a fragment of its pathway.

- FAD + OPC8-CoA → FADH2 + trans-2-Enoyl-OPC8-CoA in the mitochondrion. rxn07678, no gene assigned.
- 3-Hydroxy-OPC8-CoA → H2O + trans-2-Enoyl-OPC8-CoA in the cytosol. rxn07679, no gene assigned.
- CoA + 3-Oxo-OPC8-CoA → Acetyl-CoA + OPC6-CoA in the cytosol. rxn07681, no gene assigned.
- FAD + OPC6-CoA → FADH2 + trans-2-Enoyl-OPC6-CoA in the mitochondrion. rxn07682, no gene assigned.
- 3-Hydroxy-OPC6-CoA → H2O + trans-2-Enoyl-OPC6-CoA in the cytosol. rxn07683, no gene assigned.
- CoA + 3-Oxo-OPC6-CoA → Acetyl-CoA + OPC4-CoA in the cytosol. rxn07685, no gene assigned.
- FAD + OPC4-CoA → FADH2 + trans-2-Enoyl-OPC4-CoA in the mitochondrion. rxn07686, no gene assigned.
- 3-Hydroxy-OPC4-CoA → H2O + trans-2-Enoyl-OPC4-CoA in the cytosol. rxn07687, no gene assigned.
- CoA + 3-Oxo-OPC4-CoA → Acetyl-CoA + (+)-7-Isojasmonic acid CoA in the cytosol. rxn07689, no gene assigned.